One subsystem of M_xanthus_V3_hdca_efflux_Alone_C (BondonMickael/M_xanthus-E_coli-Predation), a genome-scale metabolic model of an organism or community that the file does not name: 10 reactions and 6 genes.
The model file names no subsystems; reactions are grouped by the subsystem or pathway that their identifiers have in BiGG, VMH, KEGG or MetaCyc, so a group may be only a fragment of its pathway.

reaction | equation | compartment | EC | gene rule | PMID
magnesium transport in/out via permease (no H+) | Mg [cytosol] <-> Mg [extracellular space] | several | 1.A.35.-.- | (MXAN_7443 and MXAN_0378) or MXAN_3279 | -
Potassium uptake | K+ [extracellular space] <-> K+ [cytosol] | several | 1.A.1.-.- | MXAN_0606 and MXAN_2799 | -
L-proline transport via diffusion (extracellular to periplasm) | L-Proline [extracellular space] <-> L-Proline [cytosol] | several | - | MXAN_6841 | -
cobalt (Co+2) transport via diffusion (extracellular to periplasm) | Co2+ [cytosol] <-> Co2+ [extracellular space] | several | - | MXAN_3279 | -
Tetrathionate transport in via proton symport | H+ [extracellular space] + Tetrathionate [extracellular space] <-> H+ [cytosol] + Tetrathionate [cytosol] | several | - | - | -
acetaldehyde transport via diffusion (extracellular to periplasm) | Acetaldehyde [cytosol] -> Acetaldehyde [extracellular space] | several | - | - | -
nitric oxide transport via diffusion (extracellular to periplasm) | NO [cytosol] <-> NO [extracellular space] | several | - | - | -
hydrogen transport via diffusion (extracellular to periplasm) | H2 [cytosol] <-> H2 [extracellular space] | several | - | - | -
nitrious oxide transport via diffusion (extracellular to periplasm) | Nitrous oxide [cytosol] <-> Nitrous oxide [extracellular space] | several | - | - | -
thiosulfate transport via diffusion (extracellular to periplasm) | H2S2O3 [cytosol] <-> H2S2O3 [extracellular space] | several | - | - | -

Subsystem: Transport, Outer Membrane Porin